One subsystem of ModelinRefCondition_5g2oxpt (SystemsBioinformatics/cbmpy), a genome-scale metabolic model of an organism or community that the file does not name: 35 reactions.
The model file names no subsystems; reactions are grouped by the subsystem or pathway that their identifiers have in BiGG, VMH, KEGG or MetaCyc, so a group may be only a fragment of its pathway.

- Ethanol [periplasm] <-> Ethanol [cytosol]. ETOHtpp, no gene assigned.
- H+ [periplasm] + D-Fructose [periplasm] -> H+ [cytosol] + D-Fructose [cytosol]. D-fructose transport in via proton symport (periplasm), no gene assigned.
- ATP [cytosol] + H2O [cytosol] + Sucrose [periplasm] -> ADP [cytosol] + H+ [cytosol] + Phosphate [cytosol] + Sucrose [cytosol]. sucrose ABC transporter (periplasm), no gene assigned.
- H+ [periplasm] + Pyruvate [periplasm] <-> H+ [cytosol] + Pyruvate [cytosol]. pyruvate transport via diffusion (periplasm to cytosol), no gene assigned.
- H+ [periplasm] + Spermidine [periplasm] -> H+ [cytosol] + Spermidine [cytosol]. spermidine transport in via proton symport, no gene assigned.
- H+ [periplasm] + 2-Oxoglutarate [periplasm] <-> H+ [cytosol] + 2-Oxoglutarate [cytosol]. alpha-ketoglutarate transport via diffusion (periplasm to cytosol), no gene assigned.
- ATP [cytosol] + H2O [cytosol] + Co2+ [periplasm] -> ADP [cytosol] + H+ [cytosol] + Phosphate [cytosol] + Co2+ [cytosol]. Cobalt (Co+2) ABC transporter (periplasm), no gene assigned.
- H2O [cytosol] + L-Arginine [cytosol] + FAD [cytosol] -> Ammonium [cytosol] + 5-Guanidino-2-oxopentanoate [cytosol] + FADH2 [extracellular space]. ARGDH, no gene assigned.
- Photon [extracellular space] <-> Photon [periplasm]. Photon transport ext, no gene assigned.
- Photon [periplasm] <-> Photon [cytosol]. Photon transport pp, no gene assigned.
- ATP [cytosol] + H2O [cytosol] + Cu2+ [periplasm] -> ADP [cytosol] + H+ [cytosol] + Phosphate [cytosol] + Cu2+ [cytosol]. Copper (Cu+2) ABC transporter (periplasm), no gene assigned.
- ATP [cytosol] + H2O [cytosol] + Cu2+ [cytosol] -> ADP [cytosol] + H+ [cytosol] + Phosphate [cytosol] + Cu2+ [thylakoid lumen]. Copper (Cu+2) ABC transporter (periplasm) (EC 3.6.3, 3.6.3.4), no gene assigned.
- 3 H+ [cytosol] + H2O [cytosol] + NADPH [cytosol] + Plastoquinone [thylakoid lumen] + CO2 [periplasm] -> NADP+ [cytosol] + Bicarbonate [cytosol] + 3 H+ [thylakoid lumen] + Plastoquinol [thylakoid lumen]. Active co2 transporter facilitator (tilacoide), no gene assigned.
- H+ [periplasm] + Succinate [periplasm] <-> H+ [cytosol] + Succinate [cytosol]. succinate transport via diffusion (periplasm to cytosol), no gene assigned.
- Plastoquinone [periplasm] + FADH2 [extracellular space] -> Plastoquinol [periplasm] + FAD [cytosol]. SUCD2pp, no gene assigned.
- ATP [cytosol] + H2O [cytosol] + Glycine [periplasm] -> ADP [cytosol] + H+ [cytosol] + Phosphate [cytosol] + Glycine [cytosol]. glycine transport via ABC system, no gene assigned.
- 2-(beta-D-Glucosyl)-sn-glycerol [extracellular space] <-> 2-(beta-D-Glucosyl)-sn-glycerol [periplasm]. Glucosylglycerol transport via diffusion (extracellular to periplasm), no gene assigned.
- ATP [cytosol] + H2O [cytosol] + 2-(beta-D-Glucosyl)-sn-glycerol [periplasm] -> ADP [cytosol] + H+ [cytosol] + Phosphate [cytosol] + 2-(beta-D-Glucosyl)-sn-glycerol [cytosol]. Glucosylglycerol ABC transporter (periplasm), no gene assigned.
- H+ [periplasm] + Citrate [periplasm] <-> H+ [cytosol] + Citrate [cytosol]. pyruvate transport via diffusion (periplasm to cytosol), no gene assigned.
- Plastoquinone [thylakoid lumen] + FADH2 [extracellular space] -> Plastoquinol [thylakoid lumen] + FAD [cytosol]. SUCD2u, no gene assigned.
- nickel [extracellular space] <-> nickel [periplasm]. Ni (Ni+2) transport via diffusion (extracellular to periplasm), no gene assigned.
- ATP [cytosol] + H2O [cytosol] + nickel [periplasm] -> ADP [cytosol] + H+ [cytosol] + Phosphate [cytosol] + nickel [cytosol]. Nickle (Ni+2) ABC transporter (periplasm), no gene assigned.
- ATP [cytosol] + H2O [cytosol] + L-Serine [periplasm] -> ADP [cytosol] + H+ [cytosol] + Phosphate [cytosol] + L-Serine [cytosol]. L-serine transport via ABC system (periplasm), no gene assigned.
- H+ [cytosol] + NADH [cytosol] + Plastoquinone [periplasm] -> NAD+ [cytosol] + Plastoquinol [periplasm]. NDH2_pp, no gene assigned.
- H+ [periplasm] + L-Malate [periplasm] <-> H+ [cytosol] + L-Malate [cytosol]. Malate transport via diffusion (periplasm to cytosol), no gene assigned.
- potassium [extracellular space] <-> potassium [periplasm]. Potasium transport via diffusion (extracellular to periplasm), no gene assigned.
- H+ [periplasm] + potassium [periplasm] -> H+ [cytosol] + potassium [cytosol]. Potasium ireversible transport (periplasm), no gene assigned.
- H+ [periplasm] + L-Glutamate [periplasm] -> H+ [cytosol] + L-Glutamate [cytosol]. TRAP system glutamate simport (periplasm), no gene assigned.
- H+ [periplasm] + Fumarate [periplasm] <-> H+ [cytosol] + Fumarate [cytosol]. fumarate transport via diffusion (periplasm to cytosol), no gene assigned.
- 3 H+ [cytosol] + H2O [cytosol] + NADPH [cytosol] + Plastoquinone [periplasm] + CO2 [periplasm] -> NADP+ [cytosol] + Bicarbonate [cytosol] + 3 H+ [periplasm] + Plastoquinol [periplasm]. Active co2 transporter facilitator (periplasm), no gene assigned.
- O2 [periplasm] <-> O2 [cytosol]. O2 transport (diffusion), pp, no gene assigned.
- Peptidoglycan subunit of Synechocystis sp. PCC8603 [periplasm] + 0.83 ATP [cytosol] + 0.83 H2O [cytosol] -> 0.83 ADP [cytosol] + 0.83 Phosphate [cytosol] + 0.83 H+ [cytosol] + Biomass Peptidoglycan [periplasm]. BiomassPept, no gene assigned.
- butane-2,3-diol [extracellular space] <-> butane-2,3-diol [periplasm]. 23DBtex, no gene assigned.
- butane-2,3-diol [periplasm] <-> butane-2,3-diol [cytosol]. 23DBtpp, no gene assigned.
- ATP [cytosol] + H2O [cytosol] + Fe3+ [periplasm] -> ADP [cytosol] + H+ [cytosol] + Phosphate [cytosol] + Fe3+ [cytosol]. iron (III) transport via ABC system (EC 3.6.3.30), no gene assigned.

Subsystem: Transport